De Novo Triacylglycerol Biosynthesis TG(22:5(4Z,7Z,10Z,13Z,16Z)/20:4(5Z,8Z,11Z,14Z)/22:6(4Z,7Z,10Z,13Z,16Z,19Z)) (SMP0025561, PW026436)

Organism: Homo sapiens
Category: Metabolic

Summary:
A triglyceride (TG, triacylglycerol, TAG, or triacylglyceride) is an ester derived from glycerol and three fatty acids. Triglycerides are the main constituents of body fat in humans and other animals, as well as vegetable fat. They are also present in the blood to enable the bidirectional transference of adipose fat and blood glucose from the liver, and are a major component of human skin oils. (Wikipedia) De novo biosynthesis of triglycerides is also known as the phosphatidic acid pathway, and it is mainly associated with the liver and adipose tissue. All membrane-localized enzymes are coloured dark green in the image. First, dihydroxyacetone phosphate (or glycerone phosphate) from glycolysis is used by the cytosolic enzyme glycerol-3-phosphate dehydrogenase [NAD(+)] to synthesize sn-glycerol 3-phosphate. Second, the mitochondrial outer membrane enzyme glycerol-3-phosphate acyltransferase esterifies an acyl-group to the sn-1 position of sn-glycerol 3-phosphate to form 1-acyl-sn-glycerol 3-phosphate (lysophosphatidic acid or LPA). The next three steps are localized to the endoplasmic reticulum membrane. The enzyme 1-acyl-sn-glycerol-3-phosphate acyltransferase converts LPA into phosphatidic acid (1,2-diacyl-sn-glycerol 3-phosphate) by esterifying an acyl-group to the sn-2 position of the glycerol backbone. Next, magnesium-dependent phosphatidate phosphatase catalyzes the conversion of phosphatidic acid into diacylglycerol. Last, the enzyme diacylglycerol O-acyltransferase synthesizes triacylglycerol from diacylglycerol and a fatty acyl-CoA.

Steps:
1. NADH + Dihydroxyacetone phosphate + Hydrogen Ion => NAD + Glycerol 3-phosphate; catalysed by Glycerol-3-phosphate dehydrogenase [NAD(+)], cytoplasmic (GPD1)
2. Osbondoyl-CoA + Glycerol 3-phosphate => Coenzyme A + LPA(22:5(4Z,7Z,10Z,13Z,16Z)/0:0); catalysed by Glycerol-3-phosphate acyltransferase 1, mitochondrial (GPAM)
3. Arachidonyl-CoA + LPA(22:5(4Z,7Z,10Z,13Z,16Z)/0:0) => Coenzyme A + PA(22:5(4Z,7Z,10Z,13Z,16Z)/20:4(5Z,8Z,11Z,14Z)); catalysed by 1-acyl-sn-glycerol-3-phosphate acyltransferase alpha (AGPAT1)
4. Water + PA(22:5(4Z,7Z,10Z,13Z,16Z)/20:4(5Z,8Z,11Z,14Z)) => DG(22:5(4Z,7Z,10Z,13Z,16Z)/20:4(5Z,8Z,11Z,14Z)/0:0) + Phosphate; catalysed by Phosphatidate phosphatase LPIN1 (LPIN1)
5. DG(22:5(4Z,7Z,10Z,13Z,16Z)/20:4(5Z,8Z,11Z,14Z)/0:0) + Docosahexaenoyl-CoA => Coenzyme A + TG(22:5(4Z,7Z,10Z,13Z,16Z)/20:4(5Z,8Z,11Z,14Z)/22:6(4Z,7Z,10Z,13Z,16Z,19Z)); catalysed by Diacylglycerol O-acyltransferase 1 (DGAT1)

Linked pathways:
Glycolysis via Dihydroxyacetone phosphate

Proteins:
Glycerol-3-phosphate acyltransferase 1, mitochondrial (GPAM, Q9HCL2); Glycerol-3-phosphate dehydrogenase [NAD(+)], cytoplasmic (GPD1, P21695); 1-acyl-sn-glycerol-3-phosphate acyltransferase alpha (AGPAT1, Q99943); Diacylglycerol O-acyltransferase 1 (DGAT1, O75907); Phosphatidate phosphatase LPIN1 (LPIN1, Q14693)

Metabolites:
Arachidonyl-CoA; Coenzyme A; DG(22:5(4Z,7Z,10Z,13Z,16Z)/20:4(5Z,8Z,11Z,14Z)/0:0); Dihydroxyacetone phosphate; Docosahexaenoyl-CoA; Glycerol 3-phosphate; Hydrogen Ion; LPA(22:5(4Z,7Z,10Z,13Z,16Z)/0:0); NAD; NADH; Osbondoyl-CoA; PA(22:5(4Z,7Z,10Z,13Z,16Z)/20:4(5Z,8Z,11Z,14Z)); Phosphate; TG(22:5(4Z,7Z,10Z,13Z,16Z)/20:4(5Z,8Z,11Z,14Z)/22:6(4Z,7Z,10Z,13Z,16Z,19Z)); Water

References:
PMID 18238778, PMID 21873652, PMID 16214399, PMID 8944226, PMID 24549054, PMID 7772607, PMID 14702039, PMID 17974005